MegaModel for ASV00144 from 3 GCFs (ModelSEED/ProjectNotebooks): Tyrosine, Tryptophan, and Phenylalanine Metabolism
Organism: an organism or community that the file does not name
20 reactions and 27 genes.
The model file names no subsystems; reactions are grouped by the subsystem or pathway that their identifiers have in BiGG, VMH, KEGG or MetaCyc, so a group may be only a fragment of its pathway.

- 2-Phenylacetamide + H2O → phenylacetate + Ammonium in the cytosol. amidase (EC 3.5.1.4), encoded by HMPREF9323_RS07700.
- D-Erythrose 4-phosphate + H2O + Phosphoenolpyruvate → 2-Dehydro-3-deoxy-D-arabino-heptonate 7-phosphate + phosphate in the cytosol. 3-deoxy-D-arabino-heptulosonate 7-phosphate synthetase (EC 4.1.2.15), encoded by HMPREF9323_RS07475 and unknown genes.
- 2-Dehydro-3-deoxy-D-arabino-heptonate 7-phosphate → 3-Dehydroquinate + phosphate in the cytosol. 3-dehydroquinate synthase (EC 4.2.3.4), encoded by HMPREF9323_RS07470 or WP_038150494.1 or WP_004698178.1.
- 3-Dehydroquinate → 3-Dehydroshikimate + H2O in the cytosol. 3-dehydroquinate dehydratase, irreversible (EC 4.2.1.10), encoded by HMPREF9323_RS07445.
- 3-Dehydroshikimate + H+ + NADPH ⇌ Shikimate + NADP+ in the cytosol. shikimate dehydrogenase (EC 1.1.1.25), encoded by HMPREF9323_RS07450.
- ATP + Shikimate → ADP + H+ + Shikimate 5-phosphate in the cytosol. shikimate kinase (EC 2.7.1.71), encoded by 768727.3.1453_1.peg or 768727.3.280_10_1.peg.
- Shikimate 5-phosphate + Phosphoenolpyruvate ⇌ 5-O-(1-Carboxyvinyl)-3-phosphoshikimate + phosphate in the cytosol. 3-phosphoshikimate 1-carboxyvinyltransferase (EC 2.5.1.19), encoded by 768727.3.1456_6.peg.
- 5-O-(1-Carboxyvinyl)-3-phosphoshikimate → chorismate + phosphate in the cytosol. chorismate synthase (EC 4.2.3.5), encoded by 768727.3.1455_9.peg.
- chorismate + L-glutamine → anthranilate + L-glutamate + H+ + Pyruvate in the cytosol. anthranilate synthase (EC 4.1.3.27), encoded by 768727.3.951_1.peg.
- anthranilate + 5-Phospho-alpha-D-ribose 1-diphosphate → N-(5-Phospho-D-ribosyl)anthranilate + Diphosphate in the cytosol. anthranilate phosphoribosyltransferase (EC 2.4.2.18), encoded by 768727.3.949_5.peg.
- 2-Oxoglutarate + L-phenylalanine ⇌ keto-phenylpyruvate + L-glutamate in the cytosol. Phenylalanine Transaminase (EC 2.6.1.1, 2.6.1.42, 2.6.1.5, 2.6.1.57, 2.6.1.58, 2.6.1.9), encoded by 768727.3.591_16_21.peg or 768727.3.591_16_21.peg or 768727.3.983_17_20.peg or 768727.3.983_17_20.peg.
- 2-Oxoglutarate + L-tyrosine ⇌ 3-(4-hydroxyphenyl)pyruvate + L-glutamate in the cytosol. Tyrosine Transaminase (EC 2.6.1.1, 2.6.1.5, 2.6.1.57, 2.6.1.9), encoded by 768727.3.591_16_21.peg or 768727.3.591_16_21.peg or 768727.3.983_17_20.peg or 768727.3.983_17_20.peg.
- chorismate → Prephenate in the cytosol. chorismate mutase (EC 5.4.99.5), encoded by 768727.3.1454_10_13.peg or 768727.3.280_10_1.peg.
- NAD+ + Prephenate → 3-(4-hydroxyphenyl)pyruvate + CO2 + NADH in the cytosol. prephenate dehydrogenase (EC 1.3.1.12), encoded by 768727.3.1258_24.peg.
- NADP+ + Prephenate → 3-(4-hydroxyphenyl)pyruvate + CO2 + NADPH in the cytosol. PrephenateNADP+ oxidoreductase(decarboxylating) (EC 1.3.1.13), encoded by HMPREF9323_RS06440 or WP_004698094.1.
- H+ + Prephenate → CO2 + H2O + keto-phenylpyruvate in the cytosol. prephenate dehydratase (EC 4.2.1.51), encoded by 768727.3.1454_10_13.peg.
- 1-(2-Carboxyphenylamino)-1-deoxy-D-ribulose 5-phosphate + H+ → C-(3-Indolyl)-glycerol 3-phosphate + CO2 + H2O in the cytosol. indole-3-glycerol-phosphate synthase (EC 4.1.1.48), encoded by 768727.3.948_9_6.peg.
- C-(3-Indolyl)-glycerol 3-phosphate + L-serine → L-tryptophan + Glyceraldehyde 3-phosphate + H2O in the cytosol. tryptophan synthase (indoleglycerol phosphate) (EC 4.2.1.20), encoded by 768727.3.946_10.peg or 768727.3.947_11.peg.
- C-(3-Indolyl)-glycerol 3-phosphate → Glyceraldehyde 3-phosphate + Indole in the cytosol. tryptophan synthase (indoleglycerol phosphate) (EC 4.1.2.8, 4.2.1.20), encoded by 450749.3.peg.1639 and 450749.3.peg.1640.
- Indole + L-serine → H2O + L-tryptophan in the cytosol. tryptophan synthase (indole) (EC 4.2.1.122, 4.2.1.20), encoded by (HMPREF9323_RS04865 and HMPREF9323_RS04870) or HMPREF9323_RS00365.

Genes: HMPREF9323_RS07700, 768727.3.949_5.peg, 768727.3.951_1.peg, 768727.3.1454_10_13.peg, 768727.3.280_10_1.peg, 768727.3.1455_9.peg, HMPREF9323_RS07475, HMPREF9323_RS07470, WP_038150494.1, WP_004698178.1, HMPREF9323_RS07445, 768727.3.948_9_6.peg, 768727.3.591_16_21.peg, 768727.3.983_17_20.peg, 768727.3.1258_24.peg, HMPREF9323_RS06440, WP_004698094.1, 768727.3.1456_6.peg, HMPREF9323_RS07450, 768727.3.1453_1.peg, 768727.3.946_10.peg, 768727.3.947_11.peg, HMPREF9323_RS04865, HMPREF9323_RS04870, HMPREF9323_RS00365, 450749.3.peg.1639, 450749.3.peg.1640